One subsystem of AGORA2 Escherichia coli KTE198, a genome-scale metabolic model of Escherichia coli KTE198, version 2.01: 6 reactions and 5 genes.

- Apigenin 7-O-beta-D-glucoside + UDP-apiose <-> Apigenin 7-O-[beta-D-apiosyl-(1->2)-beta-D-glucoside] + H+ + UDP in the cytosol. UDP-apiose:apigenin 7-O-beta-D-glucoside 2-O-beta-D-apiofuranosyltransferase, encoded by A157_RS09135.
- L-arabinose + ATP <-> ADP + beta-L-Arabinose 1-phosphate in the cytosol. ATP:L-arabinose 1-phosphotransferase, encoded by A157_RS14225 or WP_000144073.1.
- H2O + Melibiose -> D-Galactose + D-glucose in the cytosol. a-galactosidase (melibiose) (EC 3.2.1.22), encoded by A157_RS12740.
- H2O + Stachyose <-> D-Galactose + Raffinose in the cytosol. a-galactosidase (stachyose) (EC 3.2.1.22), encoded by A157_RS12740.
- H2O + Raffinose -> D-Galactose + Sucrose in the cytosol. Raffinose galactohydrolase (EC 3.2.1.22), encoded by A157_RS12740.
- H2O + Sucrose -> D-Fructose + D-glucose in the cytosol. sucrose hydrolyzing enzyme (EC 3.2.1.26), encoded by A157_RS07715.

Subsystem: Plant polysaccharide degradation